One subsystem of Path2Models BMID000000141988, a genome-scale metabolic model of Variovorax paradoxus (strain EPS): 59 reactions and 77 genes.
The model assigns no subsystems; reactions are grouped by the KEGG pathway of their KEGG reaction, so a group may be only a fragment of its pathway. Arrows are two-way because the pipeline did not curate directions.

- UDP + ADP ⇌ ATP + UMP(2-) in the intracellular. ATP:UMP phosphotransferase (EC 2.7.4.14, 2.7.4.22, 2.7.4.25, 2.7.4.4), encoded by Varpa_3325 or MetaCyc_GHGJ_3352_MONOMER or MetaCyc_GHGJ_1794_MONOMER.
- uracil + 5-phosphoribosyl diphosphate ⇌ diphosphate(3-) + UMP(2-) in the intracellular. UMP:diphosphate phospho-alpha-D-ribosyltransferase (EC 2.4.2.9), encoded by Varpa_3247 or Varpa_5219 or MetaCyc_GHGJ_3274_MONOMER or MetaCyc_GHGJ_5276_MONOMER.
- orotate + 5-phosphoribosyl diphosphate ⇌ diphosphate(3-) + orotidine 5'-phosphate(3-) in the intracellular. Orotidine-5'-phosphate:diphosphate phospho-alpha-D-ribosyl-transferase (EC 2.4.2.10), encoded by Varpa_0288 or MetaCyc_GHGJ_294_MONOMER.
- H(+) + orotidine 5'-phosphate(3-) ⇌ CO(2) + UMP(2-) in the intracellular. orotidine-5'-phosphate carboxy-lyase (UMP-forming) (EC 4.1.1.23), encoded by Varpa_5801 or MetaCyc_GHGJ_5866_MONOMER.
- H2O + UMP(2-) ⇌ uridine + phosphate in the intracellular. Uridine 5'-monophosphate phosphohydrolase (EC 3.1.3.1, 3.1.3.2, 3.1.3.25, 3.1.3.31, 3.1.3.5, 3.1.4.16), encoded by Varpa_0944 or Varpa_1152 or Varpa_2048 or Varpa_4335.
- H(+) + uridine + GTP ⇌ H(+) + GDP(2-) + UMP(2-) in the intracellular. GTP:uridine 5'-phosphotransferase (EC 2.7.1.48), no gene assigned.
- H(+) + cytidine + GTP ⇌ H(+) + GDP(2-) + CMP in the intracellular. GTP:cytidine 5'-phosphotransferase (EC 2.7.1.-, 2.7.1.48), no gene assigned.
- H(+) + diphosphate(3-) + UMP(2-) ⇌ UTP (3-) + H2O in the intracellular. Uridine triphosphate pyrophosphohydrolase (EC 3.1.3.31, 3.1.4.1, 3.6.1.19, 3.6.1.23, 3.6.1.8, 3.6.1.9), encoded by Varpa_4956.
- diphosphate(3-) + A 3'-phosphopolynucleotide ⇌ UTP (3-) + A 3'-phosphopolynucleotide in the intracellular. UTP:RNA uridylyltransferase (EC 2.7.7.48, 2.7.7.52, 2.7.7.6), encoded by Varpa_0643 or Varpa_0644 or Varpa_4962 or Varpa_5757.
- UDP + A 3'-phosphopolynucleotide ⇌ A 3'-phosphopolynucleotide + phosphate in the intracellular. polyribonucleotide:phosphate uridylyltransferase (EC 2.7.7.8), encoded by Varpa_4029.
- A 3'-phosphopolynucleotide + CTP(3-) ⇌ diphosphate(3-) + A 3'-phosphopolynucleotide in the intracellular. CTP:RNA cytidylyltransferase (DNA-directed) (EC 2.7.7.48, 2.7.7.6), encoded by Varpa_0643 or Varpa_0644 or Varpa_4962 or Varpa_5757.
- CDP + A 3'-phosphopolynucleotide ⇌ A 3'-phosphopolynucleotide + phosphate in the intracellular. polyribonucleotide:phosphate cytidylyltransferase (EC 2.7.7.8), encoded by Varpa_4029.
- diphosphate(3-) + DNA ⇌ dCTP(3-) + DNA in the intracellular. Deoxycytidine triphosphate:DNA deoxynucleotidyltransferase (DNA-directed) (EC 2.7.7.7), encoded by Varpa_0002 or Varpa_0448 or Varpa_1682 or Varpa_2505 or Varpa_2830 or Varpa_3102 or Varpa_3536 or Varpa_3743.
- H(+) + ATP + dCDP ⇌ dCTP(3-) + ADP in the intracellular. ATP:dCDP phosphotransferase (EC 2.7.4.6), encoded by Varpa_3707 or MetaCyc_GHGJ_3743_MONOMER.
- H(+) + H2O + dCTP(3-) ⇌ NH4(+) + dUTP(3-) in the intracellular. dCTP aminohydrolase (EC 3.5.4.13, 3.5.4.14), encoded by Varpa_4484 or MetaCyc_GHGJ_4534_MONOMER.
- H2O + dUTP(3-) ⇌ H(+) + diphosphate(3-) + dUMP in the intracellular. dUTP nucleotidohydrolase (EC 3.6.1.19, 3.6.1.23), encoded by Varpa_2173 or Varpa_4956 or MetaCyc_GHGJ_2193_MONOMER.
- dUDP + ADP ⇌ dUMP + ATP in the intracellular. ATP:dUMP phosphotransferase (EC 2.7.4.14, 2.7.4.22, 2.7.4.25, 2.7.4.4, 2.7.4.9, 2.7.4.-), encoded by Varpa_3103.
- (6R)-5,10-methylenetetrahydrofolate + dUMP ⇌ dTMP + dihydrofolate(2-) in the intracellular. 5,10-Methylenetetrahydrofolate:dUMP C-methyltransferase (EC 2.1.1.45), encoded by Varpa_1814 or MetaCyc_GHGJ_1832_MONOMER.
- dTDP + ADP ⇌ dTMP + ATP in the intracellular. ATP:dTMP phosphotransferase (EC 2.7.4.12, 2.7.4.9), encoded by Varpa_3103 or MetaCyc_GHGJ_3130_MONOMER.
- H2O + dTMP ⇌ thymidine + phosphate in the intracellular. Thymidylate 5'-phosphohydrolase (EC 3.1.3.35, 3.1.3.5), encoded by Varpa_0944 or Varpa_1152 or Varpa_2048 or Varpa_4335.
- H(+) + dTMP + ADP ⇌ ATP + thymidine in the intracellular. ATP:thymidine 5'-phosphotransferase (EC 2.7.1.21), no gene assigned.
- thymidine + phosphate ⇌ thymine + 2-deoxy-alpha-D-ribose 1-phosphate(2-) in the intracellular. thymidine:phosphate deoxy-alpha-D-ribosyltransferase (EC 2.4.2.2, 2.4.2.4), no gene assigned.
- H(+) + H2O + 5-methylcytosine ⇌ NH4(+) + thymine in the intracellular. 5-Methylcytosine aminohydrolase (EC 3.5.4.1), encoded by Varpa_3257 or Varpa_5860.
- H(+) + H2O + CTP(3-) ⇌ UTP (3-) + NH4(+) in the intracellular. CTP aminohydrolase (EC 3.5.4.13), encoded by Varpa_4484.
- 2 H(+) + CTP(3-) + ADP + phosphate ⇌ UTP (3-) + NH4(+) + ATP in the intracellular. UTP:ammonia ligase (ADP-forming) (EC 6.3.4.2), encoded by Varpa_2170.
- H(+) + H2O + cytosine ⇌ NH4(+) + uracil in the intracellular. Cytosine aminohydrolase (EC 3.5.4.1), encoded by Varpa_3257 or Varpa_5860 or MetaCyc_GHGJ_3284_MONOMER.
- H(+) + H2O + dCMP(2-) ⇌ NH4(+) + dUMP in the intracellular. dCMP aminohydrolase (EC 3.5.4.12, 3.5.4.14), encoded by MetaCyc_GHGJ_2973_MONOMER or MetaCyc_GHGJ_4636_MONOMER or MetaCyc_GHGJ_4649_MONOMER.
- H(+) + H2O + (Z)-3-aminoacrylate ⇌ NH4(+) + 3-oxopropanoate in the intracellular. R09983 (EC 3.5.1.-), no gene assigned.
- H(+) + 3-oxopropanoate + NADPH ⇌ NADP(+) + 3-hydroxypropanoate in the intracellular. 3-hydroxypropionate:NADP+ oxidoreductase (EC 1.1.1.-, 1.1.1.298), encoded by Varpa_2676 or MetaCyc_GHGJ_2701_MONOMER.
- H(+) + thioredoxin disulfide + NADPH ⇌ thioredoxin + NADP(+) in the intracellular. NADPH:oxidized-thioredoxin oxidoreductase (EC 1.6.4.5, 1.8.1.9), encoded by Varpa_1384 or Varpa_2484 or Varpa_2611 or Varpa_3074 or MetaCyc_GHGJ_1397_MONOMER or MetaCyc_GHGJ_2507_MONOMER.
- thioredoxin + UDP ⇌ thioredoxin disulfide + H2O + dUDP in the intracellular. 2'-Deoxyuridine 5'-diphosphate:oxidized-thioredoxin 2'-oxidoreductase (EC 1.17.4.1), encoded by Varpa_1012 or Varpa_1013 or MetaCyc_GHGJ_1025_MONOMER or MetaCyc_GHGJ_1024_MONOMER.
- H(+) + ATP + dUDP ⇌ dUTP(3-) + ADP in the intracellular. ATP:dUDP phosphotransferase (EC 2.7.4.6), encoded by Varpa_3707 or MetaCyc_GHGJ_3743_MONOMER.
- thioredoxin + CDP ⇌ thioredoxin disulfide + H2O + dCDP in the intracellular. 2'-Deoxycytidine diphosphate:oxidized-thioredoxin 2'-oxidoreductase (EC 1.17.4.1), encoded by Varpa_1012 or Varpa_1013 or MetaCyc_GHGJ_1025_MONOMER.
- dCDP + ADP ⇌ dCMP(2-) + ATP in the intracellular. ATP:dCMP phosphotransferase (EC 2.7.4.14, 2.7.4.25, 2.7.4.-), encoded by MetaCyc_GHGJ_1794_MONOMER.
- H2O + dCMP(2-) ⇌ 2'-deoxycytidine + phosphate in the intracellular. 2'-Deoxycytidine 5'-monophosphate phosphohydrolase (EC 3.1.3.-, 3.1.3.5), encoded by Varpa_0944 or Varpa_1152 or Varpa_2048 or Varpa_4335.
- H(+) + H2O + cytidine ⇌ NH4(+) + uridine in the intracellular. Cytidine aminohydrolase (EC 3.5.4.5), no gene assigned.
- uridine + phosphate ⇌ uracil + alpha-D-ribose 1-phosphate(2-) in the intracellular. Uridine:phosphate alpha-D-ribosyltransferase (EC 2.4.2.2, 2.4.2.3), no gene assigned.
- H(+) + (Z)-3-ureidoacrylate peracid + flavin mononucleotide ⇌ uracil + FMNH2 + dioxygen in the intracellular. uracil,FMNH2:oxygen oxidoreductase (uracil hydroxylating, ring-opening) (EC 1.14.99.46), no gene assigned.
- H(+) + ADP + UMP(2-) ⇌ uridine + ATP in the intracellular. ATP:uridine 5'-phosphotransferase (EC 2.7.1.48), no gene assigned.
- H(+) + UDP + ATP ⇌ UTP (3-) + ADP in the intracellular. ATP:UDP phosphotransferase (EC 2.7.4.6), encoded by Varpa_3707.
- 2 H(+) + CTP(3-) + ADP + L-glutamate + phosphate ⇌ UTP (3-) + H2O + ATP + L-glutamine zwitterion in the intracellular. UTP:L-glutamine amido-ligase (ADP-forming) (EC 6.3.4.2), encoded by Varpa_2170 or MetaCyc_GHGJ_2190_MONOMER.
- H2O + 2 ATP + L-glutamine zwitterion + bicarbonate ⇌ 2 H(+) + carbamoyl phosphate(2-) + 2 ADP + L-glutamate + phosphate in the intracellular. hydrogen-carbonate:L-glutamine amido-ligase (ADP-forming, carbamate-phosphorylating) (EC 6.3.5.5), encoded by Varpa_3310 or Varpa_3311 or MetaCyc_GHGJ_342_MONOMER or MetaCyc_GHGJ_712_MONOMER or MetaCyc_GHGJ_3337_MONOMER or MetaCyc_GHGJ_3338_MONOMER or MetaCyc_GHGJ_5413_MONOMER or MetaCyc_GHGJ_5518_MONOMER.
- H(+) + N-carbamoyl-L-aspartate(2-) + phosphate ⇌ carbamoyl phosphate(2-) + L-aspartate(1-) in the intracellular. carbamoyl-phosphate:L-aspartate carbamoyltransferase (EC 2.1.3.2), encoded by Varpa_1418 or Varpa_5218 or MetaCyc_GHGJ_5275_MONOMER or MetaCyc_GHGJ_1432_MONOMER.
- H(+) + H(+) + UDP + phosphate ⇌ UTP (3-) + H2O in the intracellular. UTP phosphohydrolase (EC 3.1.3.31, 3.1.3.8, 3.6.1.15, 3.6.1.28, 3.6.1.3, 3.6.1.39, 3.6.1.5, 3.6.1.6, 3.6.1.9, 3.6.3.44, 3.6.4.1, 3.6.4.12, 3.6.4.13, 3.6.4.2, 3.6.4.8, 3.6.4.9), no gene assigned.
- diphosphate(3-) + DNA ⇌ dTTP(3-) + DNA in the intracellular. deoxythymidine triphosphate:DNA deoxynucleotidyltransferase (DNA-directed) (EC 2.7.7.7), encoded by Varpa_0002 or Varpa_0448 or Varpa_1682 or Varpa_2505 or Varpa_2830 or Varpa_3102 or Varpa_3536 or Varpa_3743.
- H(+) + dTDP + ATP ⇌ dTTP(3-) + ADP in the intracellular. ATP:dTDP phosphotransferase (EC 2.7.4.6), encoded by Varpa_3707 or MetaCyc_GHGJ_3743_MONOMER.
- UDP + H2O ⇌ H(+) + UMP(2-) + phosphate in the intracellular. UDP phosphohydrolase (EC 3.1.3.31, 3.6.1.15, 3.6.1.22, 3.6.1.42, 3.6.1.5, 3.6.1.6, 3.6.1.9, 3.6.4.9), no gene assigned.
- orotate + succinate(2-) ⇌ (S)-dihydroorotate + fumarate(2-) in the intracellular. (S)-dihydroorotate:fumarate oxidoreductase (EC 1.3.98.1), encoded by Varpa_3737 or MetaCyc_GHGJ_3773_MONOMER.
- H2O + (S)-dihydroorotate ⇌ H(+) + N-carbamoyl-L-aspartate(2-) in the intracellular. (S)-dihydroorotate amidohydrolase (EC 3.5.2.3), encoded by Varpa_0896 or Varpa_5217 or MetaCyc_GHGJ_5274_MONOMER or MetaCyc_GHGJ_907_MONOMER.
- orotate + a quinol ⇌ a quinone + (S)-dihydroorotate in the intracellular. (S)-dihydroorotate:quinone oxidoreductase (EC 1.3.5.2), encoded by Varpa_3737.
- H(+) + NADH(2-) + orotate ⇌ (S)-dihydroorotate + NAD(+) in the intracellular. (S)-dihydroorotate:NAD+ oxidoreductase (EC 1.3.1.14, 1.3.3.2, 1.3.99.11), encoded by Varpa_3737 or MetaCyc_GHGJ_3773_MONOMER.
- H2O + (Z)-3-ureidoacrylate + NAD(+) ⇌ NADH(2-) + (Z)-3-ureidoacrylate peracid in the intracellular. R09981, no gene assigned.
- H2O + (Z)-3-ureidoacrylate peracid ⇌ H(+) + (Z)-3-aminoperacrylic acid + carbamate in the intracellular. (Z)-3-ureidoacrylate-peracid amidohydrolase (EC 3.5.1.-, 3.5.1.110), no gene assigned.
- H2O + CMP ⇌ cytidine + phosphate in the intracellular. Cytidine-5'-monophosphate phosphohydrolase (EC 3.1.3.1, 3.1.3.2, 3.1.3.5), encoded by Varpa_0944 or Varpa_1152 or Varpa_2048 or Varpa_4335.
- H(+) + CMP + ADP ⇌ ATP + cytidine in the intracellular. ATP:cytidine 5'-phosphotransferase (EC 2.7.1.-, 2.7.1.48, 2.7.1.76), no gene assigned.
- H(+) + CDP + ATP ⇌ CTP(3-) + ADP in the intracellular. ATP:CDP phosphotransferase (EC 2.7.4.3, 2.7.4.6), encoded by Varpa_3707 or MetaCyc_GHGJ_3743_MONOMER.
- H2O + CTP(3-) ⇌ H(+) + CDP + phosphate in the intracellular. CTP phosphohydrolase (EC 3.1.3.2, 3.1.3.8, 3.1.4.16, 3.1.4.37, 3.6.1.15, 3.6.1.28, 3.6.1.3, 3.6.1.5, 3.6.1.6, 3.6.1.9, 3.6.3.44, 3.6.4.1, 3.6.4.12, 3.6.4.13, 3.6.4.2, 3.6.4.8, 3.6.4.9), no gene assigned.
- H2O + CDP ⇌ H(+) + CMP + phosphate in the intracellular. CDP phosphohydrolase (EC 3.1.3.2, 3.1.3.31, 3.1.4.16, 3.1.4.37, 3.6.1.15, 3.6.1.5, 3.6.1.6, 3.6.1.9, 3.6.4.9), no gene assigned.
- CDP + ADP ⇌ ATP + CMP in the intracellular. ATP:CMP phosphotransferase (EC 2.7.4.14, 2.7.4.25, 2.7.4.3), encoded by MetaCyc_GHGJ_1794_MONOMER.

Subsystem: Pyrimidine metabolism